One subsystem of AGORA2 Salmonella enterica subsp enterica serovar Agona str 18 H 07, a genome-scale metabolic model of Salmonella enterica subsp enterica serovar Agona str 18 H 07, version 2.01: 4 reactions and 6 genes.

1. 3alpha,7alpha,24-trihydroxy-5beta-cholestanoyl-CoA oxidoreductase (NAD)
   25(S)-trihydroxycoprostanoyl-CoA + NAD+ ⇌ 3a,7a-Dihydroxy-5b-24-oxocholestanoyl-CoA + H+ + NADH  (cytosol)
   Genes: SA18_RS24995 or SA18_RS22205

2. cholesterol ester acylhydrolase
   H2O + cholesterol ester ⇌ R total 2 position + cholesterol + H+  (cytosol)
   Genes: WP_000210991.1

3. 11-Deoxycorticosterone ketol-isomerase
   11-deoxycorticosterone ⇌ 20-Hydroxy-3-oxopregn-4-en-21-al  (cytosol)
   Genes: SA18_RS07915 or WP_000724126.1

4. Steryl-Sulfatase, EC 3.1.6.2
   3beta-hydroxyandrost-5-en-17-one 3-sulfate(1-) + H2O → 3beta-hydroxyandrost-5-en-17-one + H+ + sulfate  (cytosol)
   Genes: SA18_RS09120

Genes: SA18_RS24995, SA18_RS22205, WP_000210991.1, SA18_RS07915, WP_000724126.1, SA18_RS09120

Subsystem: Steroid metabolism